One subsystem of CG (cumbof/muODE), a genome-scale metabolic model of an organism or community that the file does not name: 5 reactions and 7 genes.

- H2O + two linked disacharide pentapeptide murein units (uncrosslinked, middle of chain) <-> D-Alanine + two linked disacharide pentapeptide and tetrapeptide murein units (uncrosslinked, middle of chain) in the cytosol. murein D,D-carboxypeptidase (murein5p5p) (periplasm) (EC 3.4.16.4), encoded by CP102272_1_1052 or CP102272_1_108 or CP102272_1_2209 or CP102272_1_2292 or CP102272_1_2293 or CP102272_1_2798 or CP102272_1_945.
- D-Alanine + two disacharide linked murein units, tetrapeptide corsslinked tetrapeptide (A2pm->D-ala) (middle of chain) -> H2O + two disacharide linked murein units, pentapeptide crosslinked tetrapeptide (A2pm->D-ala) (middle of chain) in the cytosol. murein D,D-carboxypeptidase (murein5px4p) (periplasm) (EC 3.4.16.4), encoded by CP102272_1_1052 or CP102272_1_108 or CP102272_1_2209 or CP102272_1_2292 or CP102272_1_2293 or CP102272_1_2798 or CP102272_1_945.
- D-Alanine + three disacharide linked murein units (tetrapeptide crosslinked tetrapeptide (A2pm->D-ala) & tetrapeptide corsslinked tetrapeptide (A2pm->D-ala)) (middle of chain) -> H2O + three disacharide linked murein units (pentapeptide crosslinked tetrapeptide (A2pm->D-ala) tetrapeptide corsslinked tetrapeptide (A2pm->D-ala)) (middle of chain) in the cytosol. murein D,D-carboxypeptidase (murein5px4px4p) (periplasm) (EC 3.4.16.4), encoded by CP102272_1_1052 or CP102272_1_108 or CP102272_1_2209 or CP102272_1_2292 or CP102272_1_2293 or CP102272_1_2798 or CP102272_1_945.
- H2O + two linked disacharide pentapeptide and tetrapeptide murein units (uncrosslinked, middle of chain) <-> D-Alanine + two linked disacharide tetrapeptide murein units (uncrosslinked, middle of chain) in the cytosol. murein D,D-carboxypeptidase (murein5p4p) (periplasm) (EC 3.4.16.4), encoded by CP102272_1_1052 or CP102272_1_108 or CP102272_1_2209 or CP102272_1_2292 or CP102272_1_2293 or CP102272_1_2798 or CP102272_1_945.
- H2O + two linked disacharide pentapeptide and tripeptide murein units (uncrosslinked, middle of chain) <-> D-Alanine + two linked disacharide tetrapeptide and tripeptide murein units (uncrosslinked, middle of chain) in the cytosol. murein D,D-carboxypeptidase (murein5p3p) (periplasm) (EC 3.4.16.4), encoded by CP102272_1_1052 or CP102272_1_108 or CP102272_1_2209 or CP102272_1_2292 or CP102272_1_2293 or CP102272_1_2798 or CP102272_1_945.

Subsystem: peptidoglycan maturation (meso-diaminopimelate containing)